One subsystem of Generic genome-scale metabolic model of Homo sapiens (QuantitativeBiology/ai-hackathon-humangem), a genome-scale metabolic model of Homo sapiens: 67 reactions and 48 genes.

1. Arachidonate:oxygen oxidoreductase, EC 1.14.99.1
   arachidonate + 2 O2 -> prostaglandin G2  (endoplasmic reticulum)
   Genes: PTGS2 or PTGS1
   Evidence: PMID 4521806, 4776443

2. prostaglandin-endoperoxide synthase (prostaglandin G2), EC 1.14.99.1
   H+ + NADPH + prostaglandin G2 -> H2O + NADP+ + prostaglandin H2  (endoplasmic reticulum)
   Genes: PTGS2 or PTGS1
   Evidence: PMID 4514999

3. prostaglandin I2 synthase (prostaglandin H2), EC 5.3.99.4
   prostaglandin H2 -> prostaglandin I2  (endoplasmic reticulum)
   Genes: PTGIS
   Evidence: PMID 15115769

4. prostaglandin I2 hydrolysis
   H2O + prostaglandin I2 -> 6-oxo-prostaglandin F1alpha  (endoplasmic reticulum)
   Evidence: PMID 10534257

5. thromboxane A synthase (prostaglandin H2), EC 5.3.99.5
   prostaglandin H2 -> thromboxane A2  (endoplasmic reticulum)
   Genes: TBXAS1
   Evidence: PMID 7925341, 11465543

6. thromboxane A2 hydrolysis
   H2O + thromboxane A2 -> thromboxane B2  (endoplasmic reticulum)

7. NAD Dependent 11-Hydroxythromboxane B2 Dehydrogenase
   11-dehydro-thromboxane B2 + H+ + NADH <-> NAD+ + thromboxane B2  (cytosol)

8. prostaglandin I2 hydrolysis
   H2O + prostaglandin I2 -> 6-oxo-prostaglandin F1alpha  (cytosol)

9. 6-oxo-prostaglandin E1 reduction
   6-oxo-prostaglandin E1 + H+ + NADH <-> 6-oxo-prostaglandin F1alpha + NAD+  (cytosol)

10. 6-oxo-prostaglandin F1alpha reduction
   6-oxo-prostaglandin F1alpha + 2 H+ + 2 NADH <-> H2O + 2 NAD+ + prostaglandin F1alpha  (cytosol)

11. scavenger receptor class F (prostaglandin A2), EC 4.2.1.-
   H2O + prostaglandin A2 <-> prostaglandin E2  (cytosol)
   Genes: SCARF2
   Evidence: PMID 10200320, 234423

12. prostaglandin B2 hydrolysis
   H2O + prostaglandin B2 <-> prostaglandin E2  (cytosol)
   Evidence: PMID 11447235

13. prostaglandin-PGE2-glyceryl ester hydrolysis, EC 3.1.-.-
   H2O + prostaglandin-PGE2-glyceryl ester <-> glycerol + H+ + prostaglandin E2  (cytosol)
   Evidence: PMID 11447235

14. prostaglandin-PGE2-1-glyceryl ester hydrolysis, EC 3.1.-.-
   H2O + prostaglandin-PGE2-1-glyceryl ester <-> glycerol + H+ + prostaglandin E2  (cytosol)
   Evidence: PMID 11447235

15. prostaglandin-PGE2-3-glyceryl ester hydrolysis, EC 3.1.-.-
   H2O + prostaglandin-PGE2-3-glyceryl ester <-> glycerol + H+ + prostaglandin E2  (cytosol)
   Evidence: PMID 11447235

16. fatty acid amide hydrolase (2-arachidonoylglycerol), EC 3.5.1.99
   2-arachidonoylglycerol + H2O <-> arachidonate + glycerol + H+  (cytosol)
   Genes: FAAH
   Evidence: PMID 12023533, 11585048

17. fatty acylamide amidohydrolase, EC 3.5.1.99
   arachidonate + ethanolamine -> anandamide + H2O  (cytosol)
   Genes: FAAH
   Evidence: PMID 11585048, 12023533, 12060782, 11585048

18. prostaglandin A2 to prostaglandin C2 conversion, EC 5.3.-.-
   prostaglandin A2 <-> prostaglandin C2  (cytosol)
   Evidence: PMID 234423

19. prostaglandin-A1 Delta-isomerase (prostaglandin B2), EC 5.3.3.9
   prostaglandin B2 <-> prostaglandin C2  (cytosol)
   Evidence: PMID 234423

20. 15-keto-prostaglandin F2alpha reduction
   15-keto-prostaglandin F2alpha + H+ + NADH <-> NAD+ + prostaglandin F2alpha  (cytosol)
   Genes: HPGD

21. prostaglandin-F synthase (prostaglandin F2alpha), EC 1.1.1.188
   NAD+ + prostaglandin F2alpha -> H+ + NADH + prostaglandin H2  (cytosol)

22. prostaglandin E synthase (prostaglandin H2), EC 5.3.99.3
   prostaglandin H2 -> prostaglandin E2  (cytosol)
   Genes: PTGES3 or PTGES2 or PTGES
   Evidence: PMID 10922363

23. prostaglandin-D synthase (prostaglandin H2), EC 5.3.99.2
   prostaglandin H2 -> prostaglandin D2  (cytosol)
   Genes: PTGDS or HPGDS

24. aldo-keto reductase (prostaglandin D2), EC 1.1.1.188
   H+ + NADPH + prostaglandin D2 <-> NADP+ + prostaglandin F2alpha  (cytosol)
   Genes: AKR1C3

25. aldo-keto reductase (prostaglandin F2alpha), EC 1.1.1.188
   NADP+ + prostaglandin F2alpha -> H+ + NADPH + prostaglandin H2  (cytosol)
   Genes: AKR1C3
   Evidence: PMID 12543809, 7948008

26. thromboxane A synthase (12(S)-HHT), EC 5.3.99.5
   12(S)-HHT + H+ + malonic-dialdehyde <-> prostaglandin H2  (cytosol)
   Genes: TBXAS1
   Evidence: PMID 6812567, 6440597, 11097184, 6440597

27. carbonyl reductase (NADPH) (prostaglandin F2alpha), EC 1.1.1.184, 1.1.1.189
   NADP+ + prostaglandin F2alpha -> H+ + NADPH + prostaglandin E2  (cytosol)
   Genes: DHRS4 or CBR1 or CBR3 or AKR1C3

28. prostaglandin D2 dehydration (prostaglandin J2)
   prostaglandin D2 -> H2O + prostaglandin J2  (cytosol)
   Evidence: PMID 6578214, 11786541

29. prostaglandin-F synthase (GSH), EC 1.1.1.188, 2.5.1.18
   GSH + prostaglandin J2 <-> S-(PGJ2)-glutathione  (cytosol)
   Genes: MGST1 or GSTO2 or GSTP1 or MGST2 or GSTZ1 or GSTT2B or GSTM1 or GSTM5 or GSTM3 or MGST3 or PTGES or GSTO1 or HPGDS or GSTM4 or GSTA4 or GSTA3 or GSTA5 or AKR1C3 or GSTK1 or GSTM2 or GSTA1 or GSTA2
   Evidence: PMID 9755286, 9755286

30. delta-12-prostaglandin J2 to prostaglandin J2 conversion
   delta-12-prostaglandin J2 <-> prostaglandin J2  (cytosol)

31. 15-deoxy-prostaglandin J2 hydrolysis
   15-deoxy-prostaglandin J2 + H2O <-> prostaglandin J2  (cytosol)
   Evidence: PMID 10200320, 8521498, 11786541

32. prostaglandin D2 dehydration (15-deoxy-delta-12,14-PGD2)
   prostaglandin D2 -> 15-deoxy-delta-12,14-PGD2 + H2O  (cytosol)
   Evidence: PMID 8521498, 11786541, 34620168

33. 15-dehydro-prostaglandin D2 reduction
   15-dehydro-prostaglandin D2 + H+ + NADPH <-> NADP+ + prostaglandin D2  (cytosol)

34. 9-deoxy-delta12-PGD2 hydrolysis
   9-deoxy-delta12-PGD2 + H2O <-> 2 H+ + prostaglandin D2  (cytosol)
   Evidence: PMID 9755286

35. prostaglandin D2 dehydration (prostaglandin J2)
   prostaglandin D2 -> H2O + prostaglandin J2  (endoplasmic reticulum)
   Evidence: PMID 6578214, 11786541

36. prostaglandin D2 dehydration (delta-12-prostaglandin J2)
   prostaglandin D2 -> delta-12-prostaglandin J2 + H2O  (endoplasmic reticulum)
   Evidence: PMID 6578214, 11786541

37. 13,14-dihydro-15-keto-PGD2 to 15-dehydro-prostaglandin D2 conversion
   13,14-dihydro-15-keto-PGD2 <-> 15-dehydro-prostaglandin D2 + 2 H+  (cytosol)

38. 15-hydroxyprostaglandin dehydrogenase (15-oxo-prostaglandin E2-glyceryl ester), EC 1.1.1.141
   15-oxo-prostaglandin E2-glyceryl ester + H+ + NADPH <-> NADP+ + prostaglandin-PGE2-glyceryl ester  (cytosol)
   Genes: HPGD

39. prostaglandin-PGB2-glyceryl ester hydrolysis
   H2O + prostaglandin-PGB2-glyceryl ester <-> prostaglandin-PGE2-glyceryl ester  (cytosol)
   Evidence: PMID 11447235

40. phosphatidate phosphatase (1-lyso-2-arachidonoyl-phosphatidate), EC 3.1.3.4
   1-lyso-2-arachidonoyl-phosphatidate + H2O <-> 2-arachidonoylglycerol + Pi  (cytosol)
   Genes: PLPP1 or LPIN2 or PLPPR2 or PLPPR4 or PLPPR3 or LPIN3 or LPIN1 or PLPP2 or PLPP5 or PLPP3 or PLPP4
   Evidence: PMID 11641243

41. prostaglandin-endoperoxide synthase (2-arachidonoylglycerol), EC 1.14.99.1
   2-arachidonoylglycerol + O2 -> 12-hydroperoxyeicosatetraenoate-glyceryl-ester  (cytosol)
   Genes: PTGS2 or PTGS1
   Evidence: PMID 12244105

42. 8-peroxy-(5Z,9E,11Z,14Z)... to 5,9-cyclo-6,8-cycloperoxy-12... conversion
   8-peroxy-(5Z,9E,11Z,14Z)-eicosatetraenoate + ascorbate + O2 -> 5,9-cyclo-6,8-cycloperoxy-12-hydroperoxy-(10E,14Z)-eicosadienoate + monodehydroascorbate  (cytosol)
   Evidence: PMID 2123555

43. 5,9-cyclo-6,8-cycloperoxy-12... to 5,9-cyclo-6,8,12-trihydroxy... conversion
   5,9-cyclo-6,8-cycloperoxy-12-hydroperoxy-(10E,14Z)-eicosadienoate + 2 ascorbate -> 5,9-cyclo-6,8,12-trihydroxy-(10E,14Z)-eicosadienoic acid + 2 dehydroascorbic acid + H2O  (cytosol)
   Evidence: PMID 2123555

44. 9-peroxy-(5Z,7E,11Z,14Z)... to 9,11-cycloperoxy-5-hydroperoxy... conversion
   9-peroxy-(5Z,7E,11Z,14Z)-eicosatetraenoate + ascorbate + O2 -> 9,11-cycloperoxy-5-hydroperoxy-(6E,14Z)-eicosadienoate + monodehydroascorbate  (cytosol)
   Evidence: PMID 2123555

45. 9,11-cycloperoxy-5-hydroperoxy... to 5,9,11-trihydroxyprosta... conversion
   9,11-cycloperoxy-5-hydroperoxy-(6E,14Z)-eicosadienoate + 2 ascorbate -> 5,9,11-trihydroxyprosta-(6E,14Z)-dien-1-oate + 2 dehydroascorbic acid + H2O  (cytosol)
   Evidence: PMID 2123555

46. 11-peroxy-(5Z,8Z,12E,14Z)... to 9,11-cycloperoxy-15... conversion
   11-peroxy-(5Z,8Z,12E,14Z)-eicosatetraenoate + ascorbate + O2 -> 9,11-cycloperoxy-15-hydroperoxy-(5Z,13E)-eicosadienoate + monodehydroascorbate  (cytosol)
   Evidence: PMID 2123555

47. 9,11,15-trihydroxyprosta-(5Z,13E)-dien-1-oate hydrolysis
   9,11,15-trihydroxyprosta-(5Z,13E)-dien-1-oate + H2O <-> 9,11-cycloperoxy-15-hydroperoxy-(5Z,13E)-eicosadienoate + 4 H+  (cytosol)
   Evidence: PMID 2123555

48. 12-peroxy-(5Z,8Z,10E,14Z)... to 11,15-cyclo-12,14-cycloperoxy... conversion
   12-peroxy-(5Z,8Z,10E,14Z)-eicosatetraenoate + ascorbate + O2 -> 11,15-cyclo-12,14-cycloperoxy-8-hydroperoxy-(5Z,9E)-eicosadienoate + monodehydroascorbate  (cytosol)
   Evidence: PMID 2123555

49. 11,15-cyclo-12,14-cycloperoxy... to 11,15-cyclo-8,12,14-trihydroxy... conversion
   11,15-cyclo-12,14-cycloperoxy-8-hydroperoxy-(5Z,9E)-eicosadienoate + 4 H+ <-> 11,15-cyclo-8,12,14-trihydroxy-(5Z,9E)-eicosadienoic acid + H2O  (cytosol)
   Evidence: PMID 2123555

50. glutathione transferase (GSH), EC 2.5.1.18
   GSH + prostaglandin A2 <-> S-(PGA2)-glutathione  (cytosol)
   Genes: MGST1 or GSTO2 or GSTP1 or MGST2 or GSTZ1 or GSTT2B or GSTM1 or GSTM5 or GSTM3 or MGST3 or PTGES or GSTO1 or HPGDS or GSTM4 or GSTA4 or GSTA3 or GSTA5 or GSTK1 or GSTM2 or GSTA1 or GSTA2
   Evidence: PMID 9755286

51. 15-deoxy-delta-12,14-PGJ2 hydrolysis
   15-deoxy-delta-12,14-PGJ2 + H2O <-> delta-12-prostaglandin J2  (cytosol)

52. 15-deoxy-prostaglandin J2 hydrolysis
   15-deoxy-prostaglandin J2 + H2O <-> delta-12-prostaglandin J2  (cytosol)
   Evidence: PMID 11786541, 8521498, 11786541, 8521498

53. glutathione transferase (delta-12-prostaglandin J2), EC 2.5.1.18
   delta-12-prostaglandin J2 + GSH <-> S-(9-deoxy-delta9,12-PGD2)-glutathione  (cytosol)
   Genes: MGST1 or GSTO2 or GSTP1 or MGST2 or GSTZ1 or GSTT2B or GSTM1 or GSTM5 or GSTM3 or MGST3 or PTGES or GSTO1 or HPGDS or GSTM4 or GSTA4 or GSTA3 or GSTA5 or GSTK1 or GSTM2 or GSTA1 or GSTA2
   Evidence: PMID 9755286

54. aldo-keto reductase (S-(9-deoxy-delta9,12-PGD2)-glutathione), EC 1.1.1.188
   H+ + NADPH + S-(9-deoxy-delta9,12-PGD2)-glutathione <-> NADP+ + S-(11-OH-9-deoxy-delta9,12-PGD2)-glutathione  (cytosol)
   Genes: AKR1C3
   Evidence: PMID 9755286

55. glutathione transferase (9-deoxy-delta12-PGD2), EC 2.5.1.18
   9-deoxy-delta12-PGD2 + GSH <-> S-(9-deoxy-delta12-PGD2)-glutathione  (cytosol)
   Genes: MGST1 or GSTO2 or GSTP1 or MGST2 or GSTZ1 or GSTT2B or GSTM1 or GSTM5 or GSTM3 or MGST3 or PTGES or GSTO1 or HPGDS or GSTM4 or GSTA4 or GSTA3 or GSTA5 or GSTK1 or GSTM2 or GSTA1 or GSTA2
   Evidence: PMID 9755286

56. aldo-keto reductase (S-(9-deoxy-delta12-PGD2)-glutathione), EC 1.1.1.188
   H+ + NADPH + S-(9-deoxy-delta12-PGD2)-glutathione <-> NADP+ + S-(11-hydroxy-9-deoxy-delta12-PGD2)-glutathione  (cytosol)
   Genes: AKR1C3
   Evidence: PMID 9755286

57. arachidonate 15-lipoxygenase (dihomo-gamma-linolenate), EC 1.13.11.33
   dihomo-gamma-linolenate + O2 -> 15-HpETrE  (cytosol)
   Genes: ALOX15 or ALOX15B

58. 15(S)-HETrE hydrolysis
   15(S)-HETrE + H2O <-> 15-HpETrE + 2 H+  (cytosol)
   Evidence: PMID 10617998, 1329675

59. prostaglandin-endoperoxide synthase (dihomo-gamma-linolenate), EC 1.14.99.1
   dihomo-gamma-linolenate + 2 O2 -> prostaglandin G1  (cytosol)
   Genes: PTGS2 or PTGS1
   Evidence: PMID 9115911, 9732298

60. prostaglandin-endoperoxide synthase (prostaglandin G1), EC 1.14.99.1
   H+ + NADPH + prostaglandin G1 -> H2O + NADP+ + prostaglandin H1  (cytosol)
   Genes: PTGS2 or PTGS1

61. prostaglandin-E synthase (prostaglandin E1), EC 5.3.99.3
   prostaglandin E1 <-> prostaglandin H1  (cytosol)
   Genes: PTGES3 or PTGES2 or PTGES
   Evidence: PMID 9732298, 9115911

62. prostaglandin-endoperoxide synthase (dihomo-gamma-linolenate), EC 1.14.99.1
   dihomo-gamma-linolenate + 2 O2 -> prostaglandin G1  (endoplasmic reticulum)
   Genes: PTGS2 or PTGS1
   Evidence: PMID 9115911, 9732298

63. prostaglandin-endoperoxide synthase (prostaglandin G1), EC 1.14.99.1
   H+ + NADPH + prostaglandin G1 -> H2O + NADP+ + prostaglandin H1  (endoplasmic reticulum)
   Genes: PTGS2 or PTGS1

64. scavenger receptor class F (prostaglandin A1), EC 4.2.1.-
   H2O + prostaglandin A1 <-> prostaglandin E1  (cytosol)
   Genes: SCARF2
   Evidence: PMID 234423

65. glutathione transferase (GSH), EC 2.5.1.18
   GSH + prostaglandin A1 <-> S-(PGA1)-glutathione  (cytosol)
   Genes: MGST1 or GSTO2 or GSTP1 or MGST2 or GSTZ1 or GSTT2B or GSTM1 or GSTM5 or GSTM3 or MGST3 or PTGES or GSTO1 or HPGDS or GSTM4 or GSTA4 or GSTA3 or GSTA5 or GSTK1 or GSTM2 or GSTA1 or GSTA2
   Evidence: PMID 9755286

66. prostaglandin-A1 Delta-isomerase (prostaglandin A1), EC 5.3.3.9
   prostaglandin A1 <-> prostaglandin C1  (cytosol)
   Evidence: PMID 234423

67. prostaglandin-A1 Delta-isomerase (prostaglandin B1), EC 5.3.3.9
   prostaglandin B1 <-> prostaglandin C1  (cytosol)
   Evidence: PMID 234423

Genes: PTGS2, PTGS1, PTGIS, PTGES3, PTGES2, PTGES, TBXAS1, SCARF2, AKR1C3, DHRS4, CBR1, CBR3, HPGD, PTGDS, HPGDS, FAAH, PLPP1, LPIN2, PLPPR2, PLPPR4, PLPPR3, LPIN3, LPIN1, PLPP2, PLPP5, PLPP3, PLPP4, MGST1, GSTO2, GSTP1, MGST2, GSTZ1, GSTT2B, GSTM1, GSTM5, GSTM3, MGST3, GSTO1, GSTM4, GSTA4, GSTA3, GSTA5, GSTK1, GSTM2, GSTA1, GSTA2, ALOX15, ALOX15B

Subsystem: Prostaglandin biosynthesis